AGORA2 Salmonella enterica subsp enterica serovar Typhimurium str U288: O-glycan degradation
Organism: Salmonella enterica subsp enterica serovar Typhimurium str U288
5 reactions and 4 genes.

- CMP-N-acetyl-beta-neuraminate(2-) + ganglioside GM1 ⇌ CMP + GD1b + proton in the cytosol. GD1b synthase, encoded by WP_000348074.1 or STU288_RS12460.
- N-Acetyl-D-galactosaminyl-1,4-beta-N-acetylneuraminyl-2,3-alpha-D- galactosyl-1,4-beta-D-glucosylceramide + CMP-N-acetyl-beta-neuraminate(2-) ⇌ CMP + GD2 + proton in the cytosol. GD2 synthase, encoded by WP_000348074.1 or STU288_RS12460.
- CMP-N-acetyl-beta-neuraminate(2-) + GT1a ⇌ CMP + GQ1 + proton in the cytosol. GQ1 synthase, encoded by STU288_RS12460 or WP_000348074.1.
- CMP-N-acetyl-beta-neuraminate(2-) + N-acetylneuraminosyl-D-galactosyl-N-acetyl-D-galactosaminyl-(N-acetylneuraminosyl)-D-galactosyl-D-glucosylceramide dianion ⇌ CMP + GT1b + proton in the cytosol. GT1b synthase, encoded by STU288_RS12460 or WP_000348074.1.
- GT1b + Water → N-acetylneuraminate + GD1b in the cytosol. Sialidase, Cytosol (Neu2), encoded by WP_000871560.1 or STU288_RS19275.